A KEGG organism pathway
Organism: Streptomyces koelreuteriae (Prokaryotes > Bacteria > Actinomycetota > Streptomyces) (part 4 of 9)
Genes are placed on KEGG's reference pathway by orthology. The organism may not use every step.

Reaction sequence 61 (genes listed for only part of it):
(7) From the product of step 4: Glutarate <=> Glutaryl-CoA. Reaction R13035. No gene is listed for this step.
(8) Glutaryl-CoA <=> Crotonoyl-CoA. Glutaryl-CoA + Electron-transferring flavoprotein <=> Crotonoyl-CoA + Reduced electron-transferring flavoprotein + CO2 (R02488, EC 1.3.8.6). Catalysed by glutaryl-CoA dehydrogenase: KJK29_30525, KJK29_34470.
(9) Crotonoyl-CoA <=> (S)-3-Hydroxybutanoyl-CoA. Reaction R03026 (KJK29_00940, KJK29_10425, KJK29_04350), as in step 26 of reaction sequence 1.
(10) (S)-3-Hydroxybutanoyl-CoA <=> Acetoacetyl-CoA. Reaction R01975 (KJK29_04350), as in step 27 of reaction sequence 1.
(11) Acetoacetyl-CoA <=> Acetyl-CoA. Reaction R00238 (KJK29_04355, KJK29_10785, KJK29_15155, KJK29_22595, KJK29_27045, KJK29_28845, KJK29_37405, KJK29_07540, KJK29_32795), as in step 28 of reaction sequence 1.

Reaction sequence 62 (genes listed for only part of it):
(1) L-Leucine <=> 4-Methyl-2-oxopentanoate. L-Leucine + 2-Oxoglutarate <=> 4-Methyl-2-oxopentanoate + L-Glutamate (R01090, EC 2.6.1.42). Catalysed by branched-chain amino acid aminotransferase: KJK29_10015, KJK29_31635.
(2) 4-Methyl-2-oxopentanoate + Enzyme N6-(lipoyl)lysine => [Dihydrolipoyllysine-residue (2-methylpropanoyl)transferase] S-(3-methylbutanoyl)dihydrolipoyllysine. 4-Methyl-2-oxopentanoate + Thiamin diphosphate <=> 3-Methyl-1-hydroxybutyl-ThPP + CO2 (R07601, EC 1.2.4.4). Catalysed by 2-oxoisovalerate dehydrogenase E1 component subunit alpha: pdhA (KJK29_18330), pdhA (KJK29_18400); 2-oxoisovalerate dehydrogenase E1 component subunit beta: KJK29_18325, KJK29_18395. Then: 3-Methyl-1-hydroxybutyl-ThPP + Enzyme N6-(lipoyl)lysine <=> [Dihydrolipoyllysine-residue (2-methylpropanoyl)transferase] S-(3-methylbutanoyl)dihydrolipoyllysine + Thiamin diphosphate (R07602, EC 1.2.4.4). Catalysed by 2-oxoisovalerate dehydrogenase E1 component subunit alpha: pdhA; 2-oxoisovalerate dehydrogenase E1 component subunit beta: KJK29_18325, KJK29_18395.
(3) [Dihydrolipoyllysine-residue (2-methylpropanoyl)transferase] S-(3-methylbutanoyl)dihydrolipoyllysine <=> 3-Methylbutanoyl-CoA + Enzyme N6-(dihydrolipoyl)lysine. 3-Methylbutanoyl-CoA + Enzyme N6-(dihydrolipoyl)lysine <=> CoA + [Dihydrolipoyllysine-residue (2-methylpropanoyl)transferase] S-(3-methylbutanoyl)dihydrolipoyllysine (R04097, EC 2.3.1.168). Catalysed by 2-oxoisovalerate dehydrogenase E2 component (dihydrolipoyl transacylase): KJK29_18320, KJK29_18390.
(4) Enzyme N6-(dihydrolipoyl)lysine <=> Enzyme N6-(lipoyl)lysine. Reaction R07618 (lpdA), as in step 6 of reaction sequence 2.
(5) From the product of step 3: 3-Methylbutanoyl-CoA <=> 3-Methylcrotonyl-CoA. 3-Methylbutanoyl-CoA + FAD <=> 3-Methylcrotonyl-CoA + FADH2 (R04095, EC 1.3.8.7). Catalysed by acyl-CoA dehydrogenase: KJK29_07850, KJK29_30845, KJK29_34750, KJK29_36255, KJK29_36260.
(6) 3-Methylcrotonyl-CoA <=> 3-Methylglutaconyl-CoA. ATP + 3-Methylcrotonyl-CoA + HCO3- <=> ADP + Orthophosphate + 3-Methylglutaconyl-CoA (R04138, EC 6.4.1.4). Catalysed by 3-methylcrotonyl-CoA carboxylase alpha subunit: KJK29_24150; 3-methylcrotonyl-CoA carboxylase beta subunit: KJK29_24155.
(7) 3-Methylglutaconyl-CoA <=> (S)-3-Hydroxy-3-methylglutaryl-CoA. Reaction R02085. No gene is listed for this step.
(8) (S)-3-Hydroxy-3-methylglutaryl-CoA <=> Acetoacetate. (S)-3-Hydroxy-3-methylglutaryl-CoA <=> Acetyl-CoA + Acetoacetate (R01360, EC 4.1.3.4). Catalysed by hydroxymethylglutaryl-CoA lyase: KJK29_24145.

Reaction sequence 63 (genes listed for only part of it):
(1) Chorismate <=> 2-Amino-2-deoxyisochorismate. 2-Amino-2-deoxyisochorismate + L-Glutamate <=> Chorismate + L-Glutamine (R08956, EC 2.6.1.86). Catalysed by 2-amino-4-deoxychorismate synthase: KJK29_05875, KJK29_28315.
(2) 2-Amino-2-deoxyisochorismate <=> (5S,6S)-6-Amino-5-hydroxycyclohexa-1,3-diene-1-carboxylate. 2-Amino-2-deoxyisochorismate + H2O <=> (5S,6S)-6-Amino-5-hydroxycyclohexa-1,3-diene-1-carboxylate + Pyruvate (R11463, EC 3.3.2.15). Catalysed by trans-2,3-dihydro-3-hydroxyanthranilic acid synthase: KJK29_05880.
(3) (5S,6S)-6-Amino-5-hydroxycyclohexa-1,3-diene-1-carboxylate <=> (1R,6S)-6-Amino-5-oxocyclohex-2-ene-1-carboxylate (R09707, EC 5.3.3.17). Catalysed by trans-2,3-dihydro-3-hydroxyanthranilate isomerase: KJK29_05830.
(4) (1R,6S)-6-Amino-5-oxocyclohex-2-ene-1-carboxylate <=> (1R,5aS,6R)-4a-Hydroxy-1,4,4a,5,5a,6,9,10a-octahydrophenazine-1,6-dicarboxylate. 2 (1R,6S)-6-Amino-5-oxocyclohex-2-ene-1-carboxylate <=> (1R,5aS,6R)-4a-Hydroxy-1,4,4a,5,5a,6,9,10a-octahydrophenazine-1,6-dicarboxylate + H2O (R11568). Catalysed by phenazine biosynthesis protein: KJK29_05855.
(5) (1R,5aS,6R)-4a-Hydroxy-1,4,4a,5,5a,6,9,10a-octahydrophenazine-1,6-dicarboxylate <=> (1R,6R)-1,4,5,5a,6,9-Hexahydrophenazine-1,6-dicarboxylate. (1R,5aS,6R)-4a-Hydroxy-1,4,4a,5,5a,6,9,10a-octahydrophenazine-1,6-dicarboxylate <=> (1R,6R)-1,4,5,5a,6,9-Hexahydrophenazine-1,6-dicarboxylate + H2O (R11569). Catalysed by phenazine biosynthesis protein: KJK29_05855.
(6) (1R,6R)-1,4,5,5a,6,9-Hexahydrophenazine-1,6-dicarboxylate <=> (1R,10aS)-1,4,10,10a-Tetrahydrophenazine-1-carboxylate. (1R,6R)-1,4,5,5a,6,9-Hexahydrophenazine-1,6-dicarboxylate + Oxygen <=> (1R,10aS)-1,4,10,10a-Tetrahydrophenazine-1-carboxylate + Hydrogen peroxide + CO2 (R11570). Non-enzymatic.
(7) (1R,10aS)-1,4,10,10a-Tetrahydrophenazine-1-carboxylate <=> (10aS)-10,10a-Dihydrophenazine-1-carboxylate. (1R,10aS)-1,4,10,10a-Tetrahydrophenazine-1-carboxylate + Oxygen <=> (10aS)-10,10a-Dihydrophenazine-1-carboxylate + Hydrogen peroxide (R11491, EC 1.10.3.16). Catalysed by dihydrophenazinedicarboxylate synthase: phzG (KJK29_05865).
(8) (10aS)-10,10a-Dihydrophenazine-1-carboxylate <=> 5,10-Dihydrophenazine-1-carboxylate (R11576). Non-enzymatic.
(9) 5,10-Dihydrophenazine-1-carboxylate <=> Phenazine-1-carboxylate. 5,10-Dihydrophenazine-1-carboxylate + Oxygen <=> Phenazine-1-carboxylate + Hydrogen peroxide (R11577). Non-enzymatic.
(10) Phenazine-1-carboxylate <=> 5-Methylphenazine-1-carboxylate. S-Adenosyl-L-methionine + Phenazine-1-carboxylate + H+ <=> S-Adenosyl-L-homocysteine + 5-Methylphenazine-1-carboxylate (R11533, EC 2.1.1.327). Catalysed by phenazine-1-carboxylate N-methyltransferase: KJK29_05845.
(11) 5-Methylphenazine-1-carboxylate <=> Pyocyanine. Reaction R11346. No gene is listed for this step.

Reaction sequence 64 (genes listed for only part of it):
(1) Phenylacetic acid <=> Phenylacetyl-CoA. ATP + Phenylacetic acid + CoA <=> AMP + Diphosphate + Phenylacetyl-CoA (R02539, EC 6.2.1.30). Catalysed by phenylacetate-CoA ligase: paaF (KJK29_36430).
(2) Phenylacetyl-CoA <=> 2-(1,2-Epoxy-1,2-dihydrophenyl)acetyl-CoA. Phenylacetyl-CoA + Oxygen + NADPH + H+ <=> 2-(1,2-Epoxy-1,2-dihydrophenyl)acetyl-CoA + H2O + NADP+ (R09838, EC 1.14.13.149). Catalysed by ring-1,2-phenylacetyl-CoA epoxidase subunit PaaA: paaA (KJK29_36440); ring-1,2-phenylacetyl-CoA epoxidase subunit PaaB: paaB (KJK29_36445); ring-1,2-phenylacetyl-CoA epoxidase subunit PaaC: paaC (KJK29_36450); ring-1,2-phenylacetyl-CoA epoxidase subunit PaaD: paaJ (KJK29_36455); ring-1,2-phenylacetyl-CoA epoxidase subunit PaaE: paaK (KJK29_36460).
(3) 2-(1,2-Epoxy-1,2-dihydrophenyl)acetyl-CoA <=> 2-Oxepin-2(3H)-ylideneacetyl-CoA (R09837, EC 5.3.3.18). Catalysed by 2-(1,2-epoxy-1,2-dihydrophenyl)acetyl-CoA isomerase: KJK29_11910, KJK29_21445.
(4) 2-Oxepin-2(3H)-ylideneacetyl-CoA <=> 3-Oxo-5,6-dehydrosuberyl-CoA semialdehyde. Reaction R09836. No gene is listed for this step.
(5) 3-Oxo-5,6-dehydrosuberyl-CoA semialdehyde <=> 3-Oxo-5,6-dehydrosuberyl-CoA. Reaction R09820. No gene is listed for this step.
(6) 3-Oxo-5,6-dehydrosuberyl-CoA <=> 5-Carboxy-2-pentenoyl-CoA. 3-Oxo-5,6-dehydrosuberyl-CoA + CoA <=> 5-Carboxy-2-pentenoyl-CoA + Acetyl-CoA (R09839, EC 2.3.1.223). Catalysed by 2-(1,2-epoxy-1,2-dihydrophenyl)acetyl-CoA isomerase: KJK29_11910, KJK29_21445.
(7) 5-Carboxy-2-pentenoyl-CoA <=> (3S)-3-Hydroxyadipyl-CoA. 5-Carboxy-2-pentenoyl-CoA + H2O <=> (3S)-3-Hydroxyadipyl-CoA (R06942, EC 4.2.1.17). Catalysed by enoyl-CoA hydratase: KJK29_00940, KJK29_10425; 3-hydroxyacyl-CoA dehydrogenase / enoyl-CoA hydratase / 3-hydroxybutyryl-CoA epimerase: KJK29_04350.
(8) (3S)-3-Hydroxyadipyl-CoA <=> 3-Oxoadipyl-CoA. (3S)-3-Hydroxyadipyl-CoA + NAD+ <=> 3-Oxoadipyl-CoA + NADH + H+ (R06941, EC 1.1.1.157, 1.1.1.35). Catalysed by 3-hydroxybutyryl-CoA dehydrogenase: KJK29_05545, KJK29_10855, KJK29_18415, KJK29_31380, KJK29_36140, KJK29_36265; 3-hydroxyacyl-CoA dehydrogenase / enoyl-CoA hydratase / 3-hydroxybutyryl-CoA epimerase: KJK29_04350.
(9) 3-Oxoadipyl-CoA <=> Succinyl-CoA. Succinyl-CoA + Acetyl-CoA <=> CoA + 3-Oxoadipyl-CoA (R00829, EC 2.3.1.16). Catalysed by acetyl-CoA acyltransferase: KJK29_27045, KJK29_28845, KJK29_07540, KJK29_32795.

Reaction sequence 65 (genes listed for only part of it):
(1) Sulfur-carrier protein <=> Adenylyl-[sulfur-carrier protein]. Sulfur-carrier protein + ATP <=> Adenylyl-[sulfur-carrier protein] + Diphosphate (R07459, EC 2.7.7.73). Catalysed by sulfur carrier protein ThiS adenylyltransferase: KJK29_18625.
(2) Adenylyl-[sulfur-carrier protein] <=> Thiocarboxy-[sulfur-carrier protein]. Reaction R07461. No gene is listed for this step.
(3) New starting compound: Glycine <=> Iminoglycine. Glycine + Oxygen <=> Iminoglycine + Hydrogen peroxide (R07463, EC 1.4.3.19). Catalysed by glycine oxidase: thiO (KJK29_28365).
(4) 1-Deoxy-D-xylulose 5-phosphate + Iminoglycine + Thiocarboxy-[sulfur-carrier protein] <=> 2-[(2R,5Z)-2-Carboxy-4-methylthiazol-5(2H)-ylidene]ethyl phosphate. 1-Deoxy-D-xylulose 5-phosphate + Iminoglycine + Thiocarboxy-[sulfur-carrier protein] <=> 2-[(2R,5Z)-2-Carboxy-4-methylthiazol-5(2H)-ylidene]ethyl phosphate + Sulfur-carrier protein + 2 H2O (R10247, EC 2.8.1.10). Catalysed by thiazole synthase: KJK29_28355.
(5) 2-[(2R,5Z)-2-Carboxy-4-methylthiazol-5(2H)-ylidene]ethyl phosphate <=> 2-(2-Carboxy-4-methylthiazol-5-yl)ethyl phosphate. Reaction R09977. No gene is listed for this step.
(6) New starting compound: Aminoimidazole ribotide <=> 4-Amino-2-methyl-5-(phosphooxymethyl)pyrimidine. Aminoimidazole ribotide + S-Adenosyl-L-methionine <=> 4-Amino-2-methyl-5-(phosphooxymethyl)pyrimidine + 5'-Deoxyadenosine + L-Methionine + Formate + CO (R03472, EC 4.1.99.17). Catalysed by phosphomethylpyrimidine synthase: thiC (KJK29_18965).
(7) 4-Amino-2-methyl-5-(phosphooxymethyl)pyrimidine <=> 4-Amino-5-hydroxymethyl-2-methylpyrimidine diphosphate. ATP + 4-Amino-2-methyl-5-(phosphooxymethyl)pyrimidine <=> ADP + 4-Amino-5-hydroxymethyl-2-methylpyrimidine diphosphate (R04509, EC 2.7.4.7). Catalysed by hydroxymethylpyrimidine/phosphomethylpyrimidine kinase: thiD (KJK29_09760).
(8) 4-Amino-5-hydroxymethyl-2-methylpyrimidine diphosphate + 2-(2-Carboxy-4-methylthiazol-5-yl)ethyl phosphate <=> Thiamin monophosphate. 4-Amino-5-hydroxymethyl-2-methylpyrimidine diphosphate + 2-(2-Carboxy-4-methylthiazol-5-yl)ethyl phosphate <=> Thiamin monophosphate + Diphosphate + CO2 (R10712, EC 2.5.1.3). Catalysed by thiamine-phosphate pyrophosphorylase: thiE (KJK29_28385).
(9) Thiamin monophosphate <=> Thiamin diphosphate. ATP + Thiamin monophosphate <=> ADP + Thiamin diphosphate (R00617, EC 2.7.4.16). Catalysed by thiamine-monophosphate kinase: KJK29_09765.

Reaction sequence 66 (genes listed for only part of it):
(1) Phosphoenolpyruvate + D-Erythrose 4-phosphate <=> 2-Dehydro-3-deoxy-D-arabino-heptonate 7-phosphate. Phosphoenolpyruvate + D-Erythrose 4-phosphate + H2O <=> 2-Dehydro-3-deoxy-D-arabino-heptonate 7-phosphate + Orthophosphate (R01826, EC 2.5.1.54). Catalysed by 3-deoxy-7-phosphoheptulonate synthase: KJK29_05885, KJK29_28325.
(2) 2-Dehydro-3-deoxy-D-arabino-heptonate 7-phosphate <=> 3-Dehydroquinate. 2-Dehydro-3-deoxy-D-arabino-heptonate 7-phosphate <=> 3-Dehydroquinate + Orthophosphate (R03083, EC 4.2.3.4). Catalysed by 3-dehydroquinate synthase: aroB (KJK29_31950).
(3) 3-Dehydroquinate <=> 3-Dehydroshikimate. 3-Dehydroquinate <=> 3-Dehydroshikimate + H2O (R03084, EC 4.2.1.10). Catalysed by 3-dehydroquinate dehydratase II: aroQ (KJK29_29270).
(4) 3-Dehydroshikimate <=> Shikimate. Reaction R02413. No gene is listed for this step.
(5) Shikimate <=> Shikimate 3-phosphate. ATP + Shikimate <=> ADP + Shikimate 3-phosphate (R02412, EC 2.7.1.71). Catalysed by shikimate kinase: KJK29_31945.
(6) Shikimate 3-phosphate <=> 5-O-(1-Carboxyvinyl)-3-phosphoshikimate. Phosphoenolpyruvate + Shikimate 3-phosphate <=> Orthophosphate + 5-O-(1-Carboxyvinyl)-3-phosphoshikimate (R03460, EC 2.5.1.19). Catalysed by 3-phosphoshikimate 1-carboxyvinyltransferase: aroA (KJK29_11515).
(7) 5-O-(1-Carboxyvinyl)-3-phosphoshikimate <=> Chorismate. 5-O-(1-Carboxyvinyl)-3-phosphoshikimate <=> Chorismate + Orthophosphate (R01714, EC 4.2.3.5). Catalysed by chorismate synthase: aroC (KJK29_31940).

Reaction sequence 67:
(1) Chorismate <=> Anthranilate. Chorismate + Ammonia <=> Anthranilate + Pyruvate + H2O (R00985, EC 4.1.3.27). Catalysed by anthranilate synthase component I: KJK29_28700. Alternatively: Chorismate + L-Glutamine <=> Anthranilate + Pyruvate + L-Glutamate (R00986, EC 4.1.3.27). Catalysed by anthranilate synthase component I: KJK29_28700.
(2) Anthranilate <=> N-(5-Phospho-D-ribosyl)anthranilate. N-(5-Phospho-D-ribosyl)anthranilate + Diphosphate <=> Anthranilate + 5-Phospho-alpha-D-ribose 1-diphosphate (R01073, EC 2.4.2.18). Catalysed by anthranilate phosphoribosyltransferase: trpD (KJK29_28155).
(3) N-(5-Phospho-D-ribosyl)anthranilate <=> 1-(2-Carboxyphenylamino)-1-deoxy-D-ribulose 5-phosphate (R03509, EC 5.3.1.24). Catalysed by phosphoribosyl isomerase A: priA.
(4) 1-(2-Carboxyphenylamino)-1-deoxy-D-ribulose 5-phosphate <=> Indoleglycerol phosphate. 1-(2-Carboxyphenylamino)-1-deoxy-D-ribulose 5-phosphate <=> Indoleglycerol phosphate + CO2 + H2O (R03508, EC 4.1.1.48). Catalysed by indole-3-glycerol phosphate synthase: trpC (KJK29_28720).
(5) Indoleglycerol phosphate <=> L-Tryptophan. L-Serine + Indoleglycerol phosphate <=> L-Tryptophan + D-Glyceraldehyde 3-phosphate + H2O (R02722, EC 4.2.1.20). Catalysed by tryptophan synthase alpha chain: KJK29_28735; tryptophan synthase beta chain: trpB (KJK29_28730).

Reaction sequence 68 (genes listed for only part of it):
(1) GTP <=> 2,5-Diamino-6-(5-phospho-D-ribosylamino)pyrimidin-4(3H)-one. GTP + 4 H2O <=> Formate + 2,5-Diamino-6-(5-phospho-D-ribosylamino)pyrimidin-4(3H)-one + 2 Orthophosphate (R00425, EC 3.5.4.25). Catalysed by GTP cyclohydrolase II: ribA (KJK29_04870), KJK29_19875; 3,4-dihydroxy 2-butanone 4-phosphate synthase / GTP cyclohydrolase II: KJK29_32165.
(2) 2,5-Diamino-6-(5-phospho-D-ribosylamino)pyrimidin-4(3H)-one <=> 5-Amino-6-(5'-phosphoribosylamino)uracil. Reaction R03459. No gene is listed for this step.
(3) 5-Amino-6-(5'-phosphoribosylamino)uracil <=> 5-Amino-6-(5'-phospho-D-ribitylamino)uracil. Reaction R03458. No gene is listed for this step.
(4) 5-Amino-6-(5'-phospho-D-ribitylamino)uracil <=> 5-Amino-6-(1-D-ribitylamino)uracil. Reaction R07280. No gene is listed for this step.
(5) New starting compound: D-Ribulose 5-phosphate <=> L-3,4-Dihydroxybutan-2-one 4-phosphate. D-Ribulose 5-phosphate <=> L-3,4-Dihydroxybutan-2-one 4-phosphate + Formate (R07281, EC 4.1.99.12). Catalysed by 3,4-dihydroxy 2-butanone 4-phosphate synthase / GTP cyclohydrolase II: KJK29_32165.
(6) 5-Amino-6-(1-D-ribitylamino)uracil + L-3,4-Dihydroxybutan-2-one 4-phosphate <=> 6,7-Dimethyl-8-(D-ribityl)lumazine. 5-Amino-6-(1-D-ribitylamino)uracil + L-3,4-Dihydroxybutan-2-one 4-phosphate <=> 6,7-Dimethyl-8-(D-ribityl)lumazine + 2 H2O + Orthophosphate (R04457, EC 2.5.1.78). Catalysed by 6,7-dimethyl-8-ribityllumazine synthase: ribH (KJK29_32170).
(7) 6,7-Dimethyl-8-(D-ribityl)lumazine <=> Riboflavin. 2 6,7-Dimethyl-8-(D-ribityl)lumazine <=> Riboflavin + 5-Amino-6-(1-D-ribitylamino)uracil (R00066, EC 2.5.1.9). Catalysed by riboflavin synthase: KJK29_32155.
(8) Riboflavin <=> FMN. ATP + Riboflavin <=> ADP + FMN (R00549, EC 2.7.1.26). Catalysed by riboflavin kinase / FMN adenylyltransferase: KJK29_09085.
(9) FMN <=> FAD. ATP + FMN <=> Diphosphate + FAD (R00161, EC 2.7.7.2). Catalysed by riboflavin kinase / FMN adenylyltransferase: KJK29_09085.

Reaction sequence 69:
(1) L-Glutamine <=> Carbamoyl phosphate. Reaction R00575 (carB, carA), as in step 2 of reaction sequence 24.
(2) Carbamoyl phosphate <=> N-Carbamoyl-L-aspartate. Carbamoyl phosphate + L-Aspartate <=> Orthophosphate + N-Carbamoyl-L-aspartate (R01397, EC 2.1.3.2). Catalysed by aspartate carbamoyltransferase catalytic subunit: KJK29_31985.
(3) N-Carbamoyl-L-aspartate <=> (S)-Dihydroorotate. (S)-Dihydroorotate + H2O <=> N-Carbamoyl-L-aspartate (R01993, EC 3.5.2.3). Catalysed by dihydroorotase: KJK29_31990.
(4) (S)-Dihydroorotate <=> Orotate. (S)-Dihydroorotate + Quinone <=> Orotate + Hydroquinone (R01868, EC 1.3.5.2). Catalysed by dihydroorotate dehydrogenase: KJK29_32010.
(5) Orotate + 5-Phospho-alpha-D-ribose 1-diphosphate <=> Orotidine 5'-phosphate. Orotidine 5'-phosphate + Diphosphate <=> Orotate + 5-Phospho-alpha-D-ribose 1-diphosphate (R01870, EC 2.4.2.10). Catalysed by orotate phosphoribosyltransferase: KJK29_16910.
(6) Orotidine 5'-phosphate <=> UMP. Orotidine 5'-phosphate <=> UMP + CO2 (R00965, EC 4.1.1.23). Catalysed by orotidine-5'-phosphate decarboxylase: pyrF (KJK29_32015).

Reaction sequence 70:
(1) 5-Amino-6-(1-D-ribitylamino)uracil <=> 5-Amino-5-(4-hydroxybenzyl)-6-(D-ribitylimino)-5,6-dihydrouracil. 5-Amino-6-(1-D-ribitylamino)uracil + L-Tyrosine + S-Adenosyl-L-methionine <=> 5-Amino-5-(4-hydroxybenzyl)-6-(D-ribitylimino)-5,6-dihydrouracil + Iminoglycine + L-Methionine + 5'-Deoxyadenosine (R12161, EC 2.5.1.147). Catalysed by FO synthase: KJK29_21620.
(2) 5-Amino-5-(4-hydroxybenzyl)-6-(D-ribitylimino)-5,6-dihydrouracil <=> 7,8-Didemethyl-8-hydroxy-5-deazariboflavin. 5-Amino-5-(4-hydroxybenzyl)-6-(D-ribitylimino)-5,6-dihydrouracil + S-Adenosyl-L-methionine <=> 7,8-Didemethyl-8-hydroxy-5-deazariboflavin + Ammonia + L-Methionine + 5'-Deoxyadenosine (R12162, EC 4.3.1.32). Catalysed by FO synthase: KJK29_21620.
(3) New starting compound: (2S)-2-Phospholactate <=> (2S)-Lactyl-2-diphospho-5'-guanosine. (2S)-2-Phospholactate + GTP <=> (2S)-Lactyl-2-diphospho-5'-guanosine + Diphosphate (R09397, EC 2.7.7.68). Catalysed by 2-phospho-L-lactate/phosphoenolpyruvate guanylyltransferase: cofC (KJK29_09795).
(4) (2S)-Lactyl-2-diphospho-5'-guanosine + 7,8-Didemethyl-8-hydroxy-5-deazariboflavin <=> Coenzyme F420-0. 7,8-Didemethyl-8-hydroxy-5-deazariboflavin + (2S)-Lactyl-2-diphospho-5'-guanosine <=> Coenzyme F420-0 + GMP (R09398, EC 2.7.8.28). Catalysed by LPPG:FO 2-phospho-L-lactate transferase: KJK29_22840.
(5) Coenzyme F420-0 <=> Coenzyme F420-1. Coenzyme F420-0 + GTP + L-Glutamate <=> Coenzyme F420-1 + GDP + Orthophosphate (R09399, EC 6.3.2.31). Catalysed by dehydro coenzyme F420 reductase / coenzyme F420-0:L-glutamate ligase / coenzyme F420-1:gamma-L-glutamate ligase: KJK29_22835.
(6) Coenzyme F420-1 <=> Coenzyme F420. Coenzyme F420-1 + GTP + L-Glutamate <=> Coenzyme F420 + GDP + Orthophosphate (R09400, EC 6.3.2.34). Catalysed by dehydro coenzyme F420 reductase / coenzyme F420-0:L-glutamate ligase / coenzyme F420-1:gamma-L-glutamate ligase: KJK29_22835.

Reaction sequence 71 (genes listed for only part of it):
(1) p-Xylene <=> 4-Methylbenzyl alcohol. Reaction R05288. No gene is listed for this step.
(2) 4-Methylbenzyl alcohol <=> p-Tolualdehyde. 4-Methylbenzyl alcohol + NAD+ <=> p-Tolualdehyde + NADH + H+ (R05282, EC 1.1.1.90). Catalysed by aryl-alcohol dehydrogenase: KJK29_01980.
(3) p-Tolualdehyde <=> Toluate. p-Tolualdehyde + NADP+ + H2O <=> Toluate + NADPH + H+ (R05289, EC 1.2.1.28). Catalysed by benzaldehyde dehydrogenase (NAD): KJK29_00370, KJK29_02775.
(4) New starting compound: o-Xylene <=> 2-Methylbenzyl alcohol. Reaction R05442. No gene is listed for this step.
(5) 2-Methylbenzyl alcohol <=> 2-Methylbenzaldehyde. 2-Methylbenzyl alcohol + NAD+ <=> 2-Methylbenzaldehyde + NADH + H+ (R05348, EC 1.1.1.90). Catalysed by aryl-alcohol dehydrogenase: KJK29_01980.
(6) 2-Methylbenzaldehyde <=> o-Toluate. 2-Methylbenzaldehyde + NADP+ + H2O <=> o-Toluate + NADPH + H+ (R05663, EC 1.2.1.28). Catalysed by benzaldehyde dehydrogenase (NAD): KJK29_00370, KJK29_02775.
(7) New starting compound: m-Xylene <=> 3-Methylbenzyl alcohol. Reaction R05443. No gene is listed for this step.
(8) 3-Methylbenzyl alcohol <=> 3-Methylbenzaldehyde. 3-Methylbenzyl alcohol + NAD+ <=> 3-Methylbenzaldehyde + NADH + H+ (R05347, EC 1.1.1.90). Catalysed by aryl-alcohol dehydrogenase: KJK29_01980.
(9) 3-Methylbenzaldehyde <=> m-Methylbenzoate. 3-Methylbenzaldehyde + NADP+ + H2O <=> m-Methylbenzoate + NADPH + H+ (R05664, EC 1.2.1.28). Catalysed by benzaldehyde dehydrogenase (NAD): KJK29_00370, KJK29_02775.

Reaction sequence 72 (genes listed for only part of it):
(1) trans-Cinnamate <=> cis-3-(3-Carboxyethenyl)-3,5-cyclohexadiene-1,2-diol. trans-Cinnamate + Oxygen + NADH + H+ <=> cis-3-(3-Carboxyethenyl)-3,5-cyclohexadiene-1,2-diol + NAD+ (R06783, EC 1.14.12.19). Catalysed by 3-phenylpropionate/trans-cinnamate dioxygenase ferredoxin reductase component: KJK29_00610, KJK29_26250, KJK29_28375; 3-phenylpropionate/trans-cinnamate dioxygenase ferredoxin component: KJK29_29510, KJK29_32400.
(2) cis-3-(3-Carboxyethenyl)-3,5-cyclohexadiene-1,2-diol <=> trans-2,3-Dihydroxycinnamate. Reaction R06785. No gene is listed for this step.
(3) From the substrate of step 1: trans-Cinnamate <=> trans-3-Hydroxycinnamate. Reaction R06781. No gene is listed for this step.
(4) trans-3-Hydroxycinnamate <=> trans-2,3-Dihydroxycinnamate. trans-3-Hydroxycinnamate + Oxygen + NADH + H+ <=> trans-2,3-Dihydroxycinnamate + H2O + NAD+ (R06787, EC 1.14.13.127). Catalysed by 3-(3-hydroxy-phenyl)propionate hydroxylase: KJK29_08850, KJK29_13360, KJK29_27300, KJK29_37285.
(5) trans-2,3-Dihydroxycinnamate <=> 2-Hydroxy-6-ketononatrienedioate. Reaction R06788. No gene is listed for this step.
(6) 2-Hydroxy-6-ketononatrienedioate <=> 2-Hydroxy-2,4-pentadienoate. Reaction R06789. No gene is listed for this step.
(7) 2-Hydroxy-2,4-pentadienoate <=> 4-Hydroxy-2-oxopentanoate. 2-Hydroxy-2,4-pentadienoate + H2O <=> 4-Hydroxy-2-oxopentanoate (R02601, EC 4.2.1.80). Catalysed by 2-keto-4-pentenoate hydratase: KJK29_37265.
(8) 4-Hydroxy-2-oxopentanoate <=> Acetaldehyde. Acetaldehyde + Pyruvate <=> 4-Hydroxy-2-oxopentanoate (R00750, EC 4.1.3.39). Catalysed by 4-hydroxy 2-oxovalerate aldolase: dmpG (KJK29_37255).
(9) Acetaldehyde <=> Acetyl-CoA. Acetaldehyde + CoA + NAD+ <=> Acetyl-CoA + NADH + H+ (R00228, EC 1.2.1.10). Catalysed by acetaldehyde dehydrogenase: KJK29_37260.

Reaction sequence 73 (genes listed for only part of it):
(1) D-Glucose 1-phosphate <=> ADP-glucose. ATP + D-Glucose 1-phosphate <=> Diphosphate + ADP-glucose (R00948, EC 2.7.7.27). Catalysed by glucose-1-phosphate adenylyltransferase: glgC (KJK29_03430).
(2) ADP-glucose <=> Amylose. Reaction R02421. No gene is listed for this step.
(3) Amylose <=> Starch (R02110, EC 2.4.1.18). Catalysed by 1,4-alpha-glucan branching enzyme: glgB (KJK29_10530), glgB (KJK29_37965).
(4) Starch <=> Maltodextrin. Starch + n H2O <=> (n+1) Maltodextrin (R11261, EC 3.2.1.68). Catalysed by isoamylase: glgX (KJK29_06990), glgX (KJK29_10440), glgX (KJK29_37995).
(5) Maltodextrin <=> 1-alpha-D-[(1->4)-alpha-D-Glucosyl](n-1)-alpha-D-glucopyranoside (R01824, EC 5.4.99.15). Catalysed by (1->4)-alpha-D-glucan 1-alpha-D-glucosylmutase: treY (KJK29_06995).
(6) 1-alpha-D-[(1->4)-alpha-D-Glucosyl](n-1)-alpha-D-glucopyranoside <=> alpha,alpha-Trehalose. 1-alpha-D-[(1->4)-alpha-D-Glucosyl](n-1)-alpha-D-glucopyranoside + H2O <=> alpha,alpha-Trehalose + Maltodextrin (R11256, EC 3.2.1.141). Catalysed by maltooligosyltrehalose trehalohydrolase: treZ (KJK29_07015).

Reaction sequence 74 (genes listed for only part of it):
(1) Betaine <=> N,N-Dimethylglycine. Reaction R13016. No gene is listed for this step.
(2) N,N-Dimethylglycine <=> Sarcosine. N,N-Dimethylglycine + Tetrahydrofolate + Oxygen <=> Sarcosine + 5,10-Methylenetetrahydrofolate + Hydrogen peroxide (R01564, EC 1.5.3.10). Catalysed by dimethylglycine oxidase: KJK29_32385.
(3) Sarcosine <=> Glycine. Sarcosine + H2O + Oxygen <=> Glycine + Formaldehyde + Hydrogen peroxide (R00610, EC 1.5.3.1). Catalysed by sarcosine oxidase: solA (KJK29_36495); sarcosine oxidase, subunit alpha: KJK29_34375; sarcosine oxidase, subunit beta: KJK29_34365; sarcosine oxidase, subunit delta: KJK29_34370; sarcosine oxidase, subunit gamma: KJK29_34380. Alternatively: Sarcosine + Tetrahydrofolate + Oxygen <=> Glycine + 5,10-Methylenetetrahydrofolate + Hydrogen peroxide (R12967, EC 1.5.3.24). Catalysed by sarcosine oxidase, subunit alpha: KJK29_34375; sarcosine oxidase, subunit beta: KJK29_34365; sarcosine oxidase, subunit delta: KJK29_34370; sarcosine oxidase, subunit gamma: KJK29_34380.
(4) Glycine <=> L-Serine. 5,10-Methylenetetrahydrofolate + Glycine + H2O <=> Tetrahydrofolate + L-Serine (R00945, EC 2.1.2.1). Catalysed by glycine hydroxymethyltransferase: KJK29_10325, KJK29_10960, KJK29_13320, KJK29_34360.
(5) L-Serine <=> Pyruvate. L-Serine <=> Pyruvate + Ammonia (R00220, EC 4.3.1.17, 4.3.1.19). Catalysed by L-serine dehydratase: KJK29_10330; threonine dehydratase: KJK29_12605, KJK29_37755.

Reaction sequence 75 (genes listed for only part of it):
(1) L-Tryptophan <=> L-Formylkynurenine. L-Tryptophan + Oxygen <=> L-Formylkynurenine (R00678, EC 1.13.11.11). Catalysed by tryptophan 2,3-dioxygenase: KJK29_16890.
(2) L-Formylkynurenine <=> L-Kynurenine. Reaction R01959. No gene is listed for this step.
(3) L-Kynurenine <=> 3-Hydroxy-L-kynurenine. Reaction R01960. No gene is listed for this step.
(4) 3-Hydroxy-L-kynurenine <=> 3-Hydroxyanthranilate. 3-Hydroxy-L-kynurenine + H2O <=> 3-Hydroxyanthranilate + L-Alanine (R02668, EC 3.7.1.3). Catalysed by kynureninase: kynU (KJK29_16885).
(5) 3-Hydroxyanthranilate <=> 2-Amino-3-carboxymuconate semialdehyde. Reaction R02665. No gene is listed for this step.
(6) 2-Amino-3-carboxymuconate semialdehyde <=> Quinolinate. Quinolinate + H2O <=> 2-Amino-3-carboxymuconate semialdehyde (R04293). Non-enzymatic.
(7) Quinolinate <=> Nicotinate D-ribonucleotide. Reaction R03348 (KJK29_15805), as in step 3 of reaction sequence 29.
(8) Nicotinate D-ribonucleotide <=> Deamino-NAD+. Reaction R03005 (nadD), as in step 4 of reaction sequence 29.
(9) Deamino-NAD+ <=> NAD+. Reaction R00257 (KJK29_27590), as in step 5 of reaction sequence 29.

Reaction sequence 76 (genes listed for only part of it):
(1) D-Glucose 1-phosphate <=> UDP-glucose. Reaction R00289 (galU), as in step 3 of reaction sequence 36.
(2) UDP-glucose <=> UDP-glucuronate. UDP-glucose + H2O + 2 NAD+ <=> UDP-glucuronate + 2 NADH + 2 H+ (R00286, EC 1.1.1.22). Catalysed by UDPglucose 6-dehydrogenase: KJK29_02570, KJK29_22755.
(3) UDP-glucuronate <=> beta-D-Glucuronoside. Reaction R01383. No gene is listed for this step.
(4) beta-D-Glucuronoside <=> D-Glucuronate. H2O + beta-D-Glucuronoside <=> D-Glucuronate + Alcohol (R01478, EC 3.2.1.31). Catalysed by beta-glucuronidase: KJK29_33765.
(5) D-Glucuronate <=> L-Gulonate. Reaction R01481. No gene is listed for this step.
(6) L-Gulonate <=> L-Gulono-1,4-lactone. L-Gulono-1,4-lactone + H2O <=> L-Gulonate (R02933, EC 3.1.1.17). Catalysed by gluconolactonase: KJK29_21550.
(7) L-Gulono-1,4-lactone => Ascorbate. Reaction R03184 then R00647 or R10053. No gene is listed for this step.

Reaction sequence 77 (genes listed for only part of it):
(1) Uracil <=> 5,6-Dihydrouracil. Reaction R00978 or R00977. No gene is listed for this step.
(2) 5,6-Dihydrouracil <=> 3-Ureidopropionate. 5,6-Dihydrouracil + H2O <=> 3-Ureidopropionate (R02269, EC 3.5.2.2). Catalysed by dihydropyrimidinase: hydA (KJK29_05725).
(3) 3-Ureidopropionate <=> beta-Alanine. 3-Ureidopropionate + H2O <=> beta-Alanine + CO2 + Ammonia (R00905, EC 3.5.1.6). Catalysed by beta-ureidopropionase: KJK29_05730, KJK29_05745; beta-ureidopropionase / N-carbamoyl-L-amino-acid hydrolase: KJK29_22645.
(4) New starting compound: Thymine <=> (R)-5,6-Dihydrothymine. Reaction R01415 or R11026. No gene is listed for this step.
(5) (R)-5,6-Dihydrothymine <=> (R)-3-Ureidoisobutyrate. (R)-5,6-Dihydrothymine + H2O <=> (R)-3-Ureidoisobutyrate (R03055, EC 3.5.2.2). Catalysed by dihydropyrimidinase: hydA.
(6) (R)-3-Ureidoisobutyrate <=> (R)-3-Amino-2-methylpropanoate. (R)-3-Ureidoisobutyrate + H2O <=> (R)-3-Amino-2-methylpropanoate + CO2 + Ammonia (R04666, EC 3.5.1.6). Catalysed by beta-ureidopropionase: KJK29_05730, KJK29_05745; beta-ureidopropionase / N-carbamoyl-L-amino-acid hydrolase: KJK29_22645.

Reaction sequence 78 (genes listed for only part of it):
(1) L-Tyrosine <=> 3-(4-Hydroxyphenyl)pyruvate. L-Tyrosine + 2-Oxoglutarate <=> 3-(4-Hydroxyphenyl)pyruvate + L-Glutamate (R00734, EC 2.6.1.1, 2.6.1.9). Catalysed by aspartate aminotransferase: KJK29_02470, KJK29_14380; histidinol-phosphate aminotransferase: hisC, KJK29_28655, KJK29_29925.
(2) 3-(4-Hydroxyphenyl)pyruvate <=> Homogentisate. 3-(4-Hydroxyphenyl)pyruvate + Oxygen <=> Homogentisate + CO2 (R02521, EC 1.13.11.27). Catalysed by 4-hydroxyphenylpyruvate dioxygenase: hppD (KJK29_23410).
(3) Homogentisate <=> 4-Maleylacetoacetate. Homogentisate + Oxygen <=> 4-Maleylacetoacetate (R02519, EC 1.13.11.5). Catalysed by homogentisate 1,2-dioxygenase: hmgA (KJK29_30705).
(4) 4-Maleylacetoacetate <=> 4-Fumarylacetoacetate. Reaction R03181. No gene is listed for this step.
(5) 4-Fumarylacetoacetate <=> Acetoacetate + Fumarate. Acetoacetate + Fumarate <=> 4-Fumarylacetoacetate + H2O (R01364, EC 3.7.1.2). Catalysed by fumarylacetoacetase: fahA (KJK29_14680).

Reaction sequence 79 (genes listed for only part of it):
(1) Octaketide bicyclic intermediate <=> (S)-Chiral alcohol. Octaketide bicyclic intermediate + NADPH + H+ <=> (S)-Chiral alcohol + NADP+ (R09306, EC 1.1.1.-). Catalysed by ketoreductase RED1: KJK29_34475.
(2) (S)-Chiral alcohol <=> (S)-Hemiketal (R09307). Catalysed by ketoreductase RED1: KJK29_34475.
(3) (S)-Hemiketal <=> (S)-DNPA. (S)-Hemiketal <=> (S)-DNPA + H2O (R09308, EC 4.2.1.-). Catalysed by ketoreductase RED1: KJK29_34475.
(4) (S)-DNPA <=> 6-Deoxydihydrokalafungin (R06695). Catalysed by enoyl reductase: KJK29_12335.
(5) 6-Deoxydihydrokalafungin => Dihydrokalafungin. Reaction R09314 then R05705 then R06696. No gene is listed for this step.

Reaction sequence 80 (genes listed for only part of it):
(1) Acetyl-CoA <=> Malonyl-CoA. ATP + Acetyl-CoA + HCO3- <=> ADP + Orthophosphate + Malonyl-CoA (R00742, EC 6.4.1.2). Catalysed by acetyl-CoA/propionyl-CoA/long-chain acyl-CoA carboxylase, biotin carboxylase, biotin carboxyl carrier protein: KJK29_12770.
(2) Malonyl-CoA <=> Malonyl-[acyl-carrier protein]. Malonyl-CoA + Acyl-carrier protein <=> CoA + Malonyl-[acyl-carrier protein] (R01626, EC 2.3.1.39). Catalysed by [acyl-carrier-protein] S-malonyltransferase: KJK29_07245, KJK29_26700.
(3) From the substrate of step 1: Acetyl-CoA <=> Acetyl-[acyl-carrier protein]. Reaction R01624. No gene is listed for this step.
(4) Acetyl-[acyl-carrier protein] + Malonyl-[acyl-carrier protein] <=> Acetoacetyl-[acp]. Acetyl-[acyl-carrier protein] + Malonyl-[acyl-carrier protein] <=> Acetoacetyl-[acp] + CO2 + Acyl-carrier protein (R04355, EC 2.3.1.179). Catalysed by 3-oxoacyl-[acyl-carrier-protein] synthase II: KJK29_02990, fabF (KJK29_26685).
* Alternative to steps 3-4: Acetyl-CoA + Malonyl-[acyl-carrier protein] <=> Acetoacetyl-[acp]. Acetyl-CoA + Malonyl-[acyl-carrier protein] <=> Acetoacetyl-[acp] + CoA + CO2 (R10707, EC 2.3.1.180). Catalysed by 3-oxoacyl-[acyl-carrier-protein] synthase III: KJK29_05105, KJK29_13485, KJK29_16065, KJK29_26695.

Reaction sequence 81 (genes listed for only part of it):
(1) D-Gluconic acid <=> 2-Dehydro-3-deoxy-D-gluconate. Reaction R01538. No gene is listed for this step.
(2) 2-Dehydro-3-deoxy-D-gluconate <=> 2-Dehydro-3-deoxy-6-phospho-D-gluconate. ATP + 2-Dehydro-3-deoxy-D-gluconate <=> ADP + 2-Dehydro-3-deoxy-6-phospho-D-gluconate (R01541, EC 2.7.1.45). Catalysed by 2-dehydro-3-deoxygluconokinase: KJK29_12500, KJK29_33805, KJK29_33880.
(3) 2-Dehydro-3-deoxy-6-phospho-D-gluconate <=> D-Glyceraldehyde 3-phosphate + Pyruvate (R05605, EC 4.1.2.14). Catalysed by 2-dehydro-3-deoxyphosphogluconate aldolase / (4S)-4-hydroxy-2-oxoglutarate aldolase: eda (KJK29_08775), KJK29_27235, KJK29_33800, KJK29_33875.
(4) D-Glyceraldehyde 3-phosphate <=> 3-Phospho-D-glyceroyl phosphate. Reaction R01061 (KJK29_00205, gap), as in step 6 of reaction sequence 6.
(5) 3-Phospho-D-glyceroyl phosphate <=> 3-Phospho-D-glycerate. Reaction R01512 (KJK29_29365), as in step 7 of reaction sequence 6.

Reaction sequence 82:
(1) Acetyl-CoA <=> Acetoacetyl-CoA. Reaction R00238 (KJK29_04355, KJK29_10785, KJK29_15155, KJK29_22595, KJK29_27045, KJK29_28845, KJK29_37405, KJK29_07540, KJK29_32795), as in step 28 of reaction sequence 1.

Name of this pathway: Metabolic pathways - Streptomyces koelreuteriae
KEGG pathway skg01100
